TRUNC_100 (petemeng/metagenomics-best-practices): toluene degradation to benzoate
Organism: an organism or community that the file does not name
15 reactions and 3 genes.

- H2O + NAD + p-Hydroxybenzaldehyde <=> 2 H+ + NADH + 4-Hydroxybenzoate in the cytosol. 4-hydroxybenzaldehyde:NAD+ oxidoreductase (EC 1.2.1.28), encoded by TRUNC_100__k141_48685_4.
- NAD + Phenylcarbinol <=> H+ + NADH + Benzaldehyde in the cytosol. Aromatic alcohol:NAD+ oxidoreductase (EC 1.1.1.90), encoded by TRUNC_100__k141_11329_27.
- H2O + NAD + Benzaldehyde <=> 2 H+ + NADH + Benzoate in the cytosol. Benzaldehyde:NAD+ oxidoreductase (EC 1.2.1.28), encoded by TRUNC_100__k141_48685_4.
- H+ + NADH + Cyclohexanone <=> NAD + Hexalin in the cytosol. cyclohexanol:NAD+ oxidoreductase (EC 1.1.1.90), encoded by TRUNC_100__k141_11329_27.
- NAD + 2-phenylethanol <=> H+ + NADH + alpha-Tolualdehyde in the cytosol. Phenylethylalcohol:NAD+ oxidoreductase (EC 1.1.1.1), encoded by TRUNC_100__k141_11329_27 or TRUNC_100__k141_2431_24.
- NAD + Tyrosol <=> H+ + NADH + 4-Hydroxyphenylacetaldehyde in the cytosol. 4-Hydroxyphenylethanol:NAD+ oxidoreductase (EC 1.1.1.1), encoded by TRUNC_100__k141_11329_27 or TRUNC_100__k141_2431_24.
- NAD + p-Cumic alcohol <=> H+ + NADH + Cuminaldehyde in the cytosol. p-Cumic alcohol:NAD+ oxidoreductase (EC 1.1.1.90), encoded by TRUNC_100__k141_11329_27.
- NAD + 4-Tolylcarbinol <=> H+ + NADH + p-Tolualdehyde in the cytosol. 4-Methylbenzyl alcohol:NAD+ oxidoreductase (EC 1.1.1.90), encoded by TRUNC_100__k141_11329_27.
- H2O + NADP + p-Tolualdehyde <=> 2 H+ + NADPH + Toluate in the cytosol. p-Methylbenzaldehyde:NADP+ oxidoreductase (EC 1.2.1.28), no gene assigned.
- NAD + 3-methylbenzylalcohol <=> H+ + NADH + m-Tolualdehyde in the cytosol. Benzyl alcohol dehydrogenase (EC 1.1.1.90), encoded by TRUNC_100__k141_11329_27.
- H2O + NADP + m-Tolualdehyde <=> 2 H+ + NADPH + m-toluate in the cytosol. rxn03935 (EC 1.2.1.28), no gene assigned.
- NAD + 2-Methylbenzyl alcohol <=> H+ + NADH + o-Tolualdehyde in the cytosol. rxn03650 (EC 1.1.1.90), encoded by TRUNC_100__k141_11329_27.
- H2O + NADP + o-Tolualdehyde <=> 2 H+ + NADPH + o-Toluate in the cytosol. rxn03934 (EC 1.2.1.28), no gene assigned.
- H2O + NAD + 3-Hydroxybenzaldehyde <=> 2 H+ + NADH + 3-Hydroxybenzoate in the cytosol. 3-hydroxybenzaldehyde:NAD+ oxidoreductase (EC 1.2.1.28), encoded by TRUNC_100__k141_48685_4.
- NAD + Aromatic primary alcohol <=> H+ + NADH + Aromatic aldehyde in the cytosol. Aromatic alcohol:NAD+ oxidoreductase (EC 1.1.1.90), encoded by TRUNC_100__k141_11329_27.